Escherichia coli K12 SEED model (migp11/consistency-analysis): Phenylalanine and Tyrosine Branches from Chorismate
Organism: Escherichia coli K-12
5 reactions and 3 genes.

1. L-Tyrosine:2-oxoglutarate aminotransferase, EC 2.6.1.1
   2-Oxoglutarate + DL-Tyrosine_C9H11NO3 <=> DL-Glutaminic acid + p-hydroxyphenylpyruvate  (cytosol)
   Genes: peg.1996

2. L-Phenylalanine:2-oxoglutarate aminotransferase, EC 2.6.1.1
   2-Oxoglutarate + L-Phenylalanine <=> DL-Glutaminic acid + Phenylpyruvate  (cytosol)
   Genes: peg.1996

3. L-Aspartate:2-oxoglutarate aminotransferase, EC 2.6.1.57
   Oxaloacetate + Pretyrosine <=> L-Aspartate + Prephenate  (cytosol)
   Genes: peg.3964

4. Prephenate:NADP+ oxidoreductase(decarboxylating), EC 1.3.1.13
   NADP + Prephenate => NADPH + CO2 + p-hydroxyphenylpyruvate  (cytosol)
   Genes: peg.2567

5. Prephenate:NAD+ oxidoreductase(decarboxylating), EC 1.3.1.12
   NAD + Prephenate => NADH + CO2 + p-hydroxyphenylpyruvate  (cytosol)
   Genes: peg.2567

Genes: peg.2567, peg.1996, peg.3964